Transport [erm, vm] in Saccharomyces cerevisiae S288C
Subsystem of The Consensus Genome-Scale Metabolic Model of Yeast (hongzhonglu/digital_cell_course), a genome-scale metabolic model of Saccharomyces cerevisiae S288C. It holds 40 reactions.

1. phosphatidate (1-16:0, 2-16:1) transport, ER membrane-vacuolar membrane (r_3829)
   phosphatidate (1-16:0, 2-16:1) [endoplasmic reticulum membrane] <=> phosphatidate (1-16:0, 2-16:1) [vacuolar membrane]

2. phosphatidate (1-16:1, 2-16:1) transport, ER membrane-vacuolar membrane (r_3830)
   phosphatidate (1-16:1, 2-16:1) [endoplasmic reticulum membrane] <=> phosphatidate (1-16:1, 2-16:1) [vacuolar membrane]

3. phosphatidate (1-18:0, 2-16:1) transport, ER membrane-vacuolar membrane (r_3831)
   phosphatidate (1-18:0, 2-16:1) [endoplasmic reticulum membrane] <=> phosphatidate (1-18:0, 2-16:1) [vacuolar membrane]

4. phosphatidate (1-18:1, 2-16:1) transport, ER membrane-vacuolar membrane (r_3832)
   phosphatidate (1-18:1, 2-16:1) [endoplasmic reticulum membrane] <=> phosphatidate (1-18:1, 2-16:1) [vacuolar membrane]

5. phosphatidate (1-16:0, 2-18:1) transport, ER membrane-vacuolar membrane (r_3833)
   phosphatidate (1-16:0, 2-18:1) [endoplasmic reticulum membrane] <=> phosphatidate (1-16:0, 2-18:1) [vacuolar membrane]

6. phosphatidate (1-16:1, 2-18:1) transport, ER membrane-vacuolar membrane (r_3834)
   phosphatidate (1-16:1, 2-18:1) [endoplasmic reticulum membrane] <=> phosphatidate (1-16:1, 2-18:1) [vacuolar membrane]

7. phosphatidate (1-18:0, 2-18:1) transport, ER membrane-vacuolar membrane (r_3835)
   phosphatidate (1-18:0, 2-18:1) [endoplasmic reticulum membrane] <=> phosphatidate (1-18:0, 2-18:1) [vacuolar membrane]

8. phosphatidate (1-18:1, 2-18:1) transport, ER membrane-vacuolar membrane (r_3836)
   phosphatidate (1-18:1, 2-18:1) [endoplasmic reticulum membrane] <=> phosphatidate (1-18:1, 2-18:1) [vacuolar membrane]

9. 1-phosphatidyl-1D-myo-inositol (1-16:0, 2-16:1) transport, ER membrane-vacuolar membrane (r_3837)
   1-phosphatidyl-1D-myo-inositol (1-16:0, 2-16:1) [endoplasmic reticulum membrane] <=> 1-phosphatidyl-1D-myo-inositol (1-16:0, 2-16:1) [vacuolar membrane]

10. 1-phosphatidyl-1D-myo-inositol (1-16:1, 2-16:1) transport, ER membrane-vacuolar membrane (r_3838)
   1-phosphatidyl-1D-myo-inositol (1-16:1, 2-16:1) [endoplasmic reticulum membrane] <=> 1-phosphatidyl-1D-myo-inositol (1-16:1, 2-16:1) [vacuolar membrane]

11. 1-phosphatidyl-1D-myo-inositol (1-18:0, 2-16:1) transport, ER membrane-vacuolar membrane (r_3839)
   1-phosphatidyl-1D-myo-inositol (1-18:0, 2-16:1) [endoplasmic reticulum membrane] <=> 1-phosphatidyl-1D-myo-inositol (1-18:0, 2-16:1) [vacuolar membrane]

12. 1-phosphatidyl-1D-myo-inositol (1-18:1, 2-16:1) transport, ER membrane-vacuolar membrane (r_3840)
   1-phosphatidyl-1D-myo-inositol (1-18:1, 2-16:1) [endoplasmic reticulum membrane] <=> 1-phosphatidyl-1D-myo-inositol (1-18:1, 2-16:1) [vacuolar membrane]

13. 1-phosphatidyl-1D-myo-inositol (1-16:0, 2-18:1) transport, ER membrane-vacuolar membrane (r_3841)
   1-phosphatidyl-1D-myo-inositol (1-16:0, 2-18:1) [endoplasmic reticulum membrane] <=> 1-phosphatidyl-1D-myo-inositol (1-16:0, 2-18:1) [vacuolar membrane]

14. 1-phosphatidyl-1D-myo-inositol (1-16:1, 2-18:1) transport, ER membrane-vacuolar membrane (r_3842)
   1-phosphatidyl-1D-myo-inositol (1-16:1, 2-18:1) [endoplasmic reticulum membrane] <=> 1-phosphatidyl-1D-myo-inositol (1-16:1, 2-18:1) [vacuolar membrane]

15. 1-phosphatidyl-1D-myo-inositol (1-18:0, 2-18:1) transport, ER membrane-vacuolar membrane (r_3843)
   1-phosphatidyl-1D-myo-inositol (1-18:0, 2-18:1) [endoplasmic reticulum membrane] <=> 1-phosphatidyl-1D-myo-inositol (1-18:0, 2-18:1) [vacuolar membrane]

16. 1-phosphatidyl-1D-myo-inositol (1-18:1, 2-18:1) transport, ER membrane-vacuolar membrane (r_3844)
   1-phosphatidyl-1D-myo-inositol (1-18:1, 2-18:1) [endoplasmic reticulum membrane] <=> 1-phosphatidyl-1D-myo-inositol (1-18:1, 2-18:1) [vacuolar membrane]

17. phosphatidyl-L-serine (1-16:0, 2-16:1) transport, ER membrane-vacuolar membrane (r_3845)
   phosphatidyl-L-serine (1-16:0, 2-16:1) [endoplasmic reticulum membrane] <=> phosphatidyl-L-serine (1-16:0, 2-16:1) [vacuolar membrane]

18. phosphatidyl-L-serine (1-16:1, 2-16:1) transport, ER membrane-vacuolar membrane (r_3846)
   phosphatidyl-L-serine (1-16:1, 2-16:1) [endoplasmic reticulum membrane] <=> phosphatidyl-L-serine (1-16:1, 2-16:1) [vacuolar membrane]

19. phosphatidyl-L-serine (1-18:0, 2-16:1) transport, ER membrane-vacuolar membrane (r_3847)
   phosphatidyl-L-serine (1-18:0, 2-16:1) [endoplasmic reticulum membrane] <=> phosphatidyl-L-serine (1-18:0, 2-16:1) [vacuolar membrane]

20. phosphatidyl-L-serine (1-18:1, 2-16:1) transport, ER membrane-vacuolar membrane (r_3848)
   phosphatidyl-L-serine (1-18:1, 2-16:1) [endoplasmic reticulum membrane] <=> phosphatidyl-L-serine (1-18:1, 2-16:1) [vacuolar membrane]

21. phosphatidyl-L-serine (1-16:0, 2-18:1) transport, ER membrane-vacuolar membrane (r_3849)
   phosphatidyl-L-serine (1-16:0, 2-18:1) [endoplasmic reticulum membrane] <=> phosphatidyl-L-serine (1-16:0, 2-18:1) [vacuolar membrane]

22. phosphatidyl-L-serine (1-16:1, 2-18:1) transport, ER membrane-vacuolar membrane (r_3850)
   phosphatidyl-L-serine (1-16:1, 2-18:1) [endoplasmic reticulum membrane] <=> phosphatidyl-L-serine (1-16:1, 2-18:1) [vacuolar membrane]

23. phosphatidyl-L-serine (1-18:0, 2-18:1) transport, ER membrane-vacuolar membrane (r_3851)
   phosphatidyl-L-serine (1-18:0, 2-18:1) [endoplasmic reticulum membrane] <=> phosphatidyl-L-serine (1-18:0, 2-18:1) [vacuolar membrane]

24. phosphatidyl-L-serine (1-18:1, 2-18:1) transport, ER membrane-vacuolar membrane (r_3852)
   phosphatidyl-L-serine (1-18:1, 2-18:1) [endoplasmic reticulum membrane] <=> phosphatidyl-L-serine (1-18:1, 2-18:1) [vacuolar membrane]

25. phosphatidylethanolamine (1-16:0, 2-16:1) transport, vacuolar membrane-ER membrane (r_3853)
   phosphatidylethanolamine (1-16:0, 2-16:1) [vacuolar membrane] <=> phosphatidylethanolamine (1-16:0, 2-16:1) [endoplasmic reticulum membrane]

26. phosphatidylethanolamine (1-16:1, 2-16:1) transport, vacuolar membrane-ER membrane (r_3854)
   phosphatidylethanolamine (1-16:1, 2-16:1) [vacuolar membrane] <=> phosphatidylethanolamine (1-16:1, 2-16:1) [endoplasmic reticulum membrane]

27. phosphatidylethanolamine (1-18:0, 2-16:1) transport, vacuolar membrane-ER membrane (r_3855)
   phosphatidylethanolamine (1-18:0, 2-16:1) [vacuolar membrane] <=> phosphatidylethanolamine (1-18:0, 2-16:1) [endoplasmic reticulum membrane]

28. phosphatidylethanolamine (1-18:1, 2-16:1) transport, vacuolar membrane-ER membrane (r_3856)
   phosphatidylethanolamine (1-18:1, 2-16:1) [vacuolar membrane] <=> phosphatidylethanolamine (1-18:1, 2-16:1) [endoplasmic reticulum membrane]

29. phosphatidylethanolamine (1-16:0, 2-18:1) transport, vacuolar membrane-ER membrane (r_3857)
   phosphatidylethanolamine (1-16:0, 2-18:1) [vacuolar membrane] <=> phosphatidylethanolamine (1-16:0, 2-18:1) [endoplasmic reticulum membrane]

30. phosphatidylethanolamine (1-16:1, 2-18:1) transport, vacuolar membrane-ER membrane (r_3858)
   phosphatidylethanolamine (1-16:1, 2-18:1) [vacuolar membrane] <=> phosphatidylethanolamine (1-16:1, 2-18:1) [endoplasmic reticulum membrane]

31. phosphatidylethanolamine (1-18:0, 2-18:1) transport, vacuolar membrane-ER membrane (r_3859)
   phosphatidylethanolamine (1-18:0, 2-18:1) [vacuolar membrane] <=> phosphatidylethanolamine (1-18:0, 2-18:1) [endoplasmic reticulum membrane]

32. phosphatidylethanolamine (1-18:1, 2-18:1) transport, vacuolar membrane-ER membrane (r_3860)
   phosphatidylethanolamine (1-18:1, 2-18:1) [vacuolar membrane] <=> phosphatidylethanolamine (1-18:1, 2-18:1) [endoplasmic reticulum membrane]

33. 1-phosphatidyl-1D-myo-inositol 3-phosphate (1-16:0, 2-16:1) transport, vacuolar membrane-ER membrane (r_3861)
   1-phosphatidyl-1D-myo-inositol 3-phosphate (1-16:0, 2-16:1) [vacuolar membrane] <=> 1-phosphatidyl-1D-myo-inositol 3-phosphate (1-16:0, 2-16:1) [endoplasmic reticulum membrane]

34. 1-phosphatidyl-1D-myo-inositol 3-phosphate (1-16:1, 2-16:1) transport, vacuolar membrane-ER membrane (r_3862)
   1-phosphatidyl-1D-myo-inositol 3-phosphate (1-16:1, 2-16:1) [vacuolar membrane] <=> 1-phosphatidyl-1D-myo-inositol 3-phosphate (1-16:1, 2-16:1) [endoplasmic reticulum membrane]

35. 1-phosphatidyl-1D-myo-inositol 3-phosphate (1-18:0, 2-16:1) transport, vacuolar membrane-ER membrane (r_3863)
   1-phosphatidyl-1D-myo-inositol 3-phosphate (1-18:0, 2-16:1) [vacuolar membrane] <=> 1-phosphatidyl-1D-myo-inositol 3-phosphate (1-18:0, 2-16:1) [endoplasmic reticulum membrane]

36. 1-phosphatidyl-1D-myo-inositol 3-phosphate (1-18:1, 2-16:1) transport, vacuolar membrane-ER membrane (r_3864)
   1-phosphatidyl-1D-myo-inositol 3-phosphate (1-18:1, 2-16:1) [vacuolar membrane] <=> 1-phosphatidyl-1D-myo-inositol 3-phosphate (1-18:1, 2-16:1) [endoplasmic reticulum membrane]

37. 1-phosphatidyl-1D-myo-inositol 3-phosphate (1-16:0, 2-18:1) transport, vacuolar membrane-ER membrane (r_3865)
   1-phosphatidyl-1D-myo-inositol 3-phosphate (1-16:0, 2-18:1) [vacuolar membrane] <=> 1-phosphatidyl-1D-myo-inositol 3-phosphate (1-16:0, 2-18:1) [endoplasmic reticulum membrane]

38. 1-phosphatidyl-1D-myo-inositol 3-phosphate (1-16:1, 2-18:1) transport, vacuolar membrane-ER membrane (r_3866)
   1-phosphatidyl-1D-myo-inositol 3-phosphate (1-16:1, 2-18:1) [vacuolar membrane] <=> 1-phosphatidyl-1D-myo-inositol 3-phosphate (1-16:1, 2-18:1) [endoplasmic reticulum membrane]

39. 1-phosphatidyl-1D-myo-inositol 3-phosphate (1-18:0, 2-18:1) transport, vacuolar membrane-ER membrane (r_3867)
   1-phosphatidyl-1D-myo-inositol 3-phosphate (1-18:0, 2-18:1) [vacuolar membrane] <=> 1-phosphatidyl-1D-myo-inositol 3-phosphate (1-18:0, 2-18:1) [endoplasmic reticulum membrane]

40. 1-phosphatidyl-1D-myo-inositol 3-phosphate (1-18:1, 2-18:1) transport, vacuolar membrane-ER membrane (r_3868)
   1-phosphatidyl-1D-myo-inositol 3-phosphate (1-18:1, 2-18:1) [vacuolar membrane] <=> 1-phosphatidyl-1D-myo-inositol 3-phosphate (1-18:1, 2-18:1) [endoplasmic reticulum membrane]